Cardiolipin Biosynthesis CL(16:0/16:1(9Z)/20:3(8Z,11Z,14Z)/20:5(5Z,8Z,11Z,14Z,17Z)) (SMP0083546, PW084564)

Organism: Caenorhabditis elegans
Category: Metabolite Pathway / Metabolic

Summary
Cardiolipin (CL) is an important component of the inner mitochondrial membrane where it constitutes about 20% of the total lipid composition. It is essential for the optimal function of numerous enzymes that are involved in mitochondrial energy metabolism (Wikipedia). Cardiolipin biosynthesis occurs mainly in the mitochondria, but there also exists an alternative synthesis route for CDP-diacylglycerol that takes place in the endoplasmic reticulum. This second route may supplement this pathway. All membrane-localized enzymes are coloured dark green in the image. First, dihydroxyacetone phosphate (or glycerone phosphate) from glycolysis is used by the cytosolic enzyme glycerol-3-phosphate dehydrogenase [NAD(+)] to synthesize sn-glycerol 3-phosphate. Second, the mitochondrial outer membrane enzyme glycerol-3-phosphate acyltransferase esterifies an acyl-group to the sn-1 position of sn-glycerol 3-phosphate to form 1-acyl-sn-glycerol 3-phosphate (lysophosphatidic acid or LPA). Third, the enzyme 1-acyl-sn-glycerol-3-phosphate acyltransferase converts LPA into phosphatidic acid (PA or 1,2-diacyl-sn-glycerol 3-phosphate) by esterifying an acyl-group to the sn-2 position of the glycerol backbone. PA is then transferred to the inner mitochondrial membrane to continue cardiolipin synthesis. Fourth, magnesium-dependent phosphatidate cytidylyltransferase catalyzes the conversion of PA into CDP-diacylglycerol. Fifth, CDP-diacylglycerol--glycerol-3-phosphate 3-phosphatidyltransferase synthesizes phosphatidylglycerophosphate (PGP). Sixth, phosphatidylglycerophosphatase and protein-tyrosine phosphatase dephosphorylates PGP to form phosphatidylglycerol (PG). Last, cardiolipin synthase catalyzes the synthesis of cardiolipin by transferring a phosphatidyl group from a second CDP-diacylglycerol to PG.

Proteins
Probable glycerol-3-phosphate dehydrogenase 2 (gpdh-2, P34517); Probable cardiolipin synthase (CMP-forming) (crls-1, O01916); Uncharacterized protein (F13D11.3, Q19388); CDP-diacylglycerol--glycerol-3-phosphate 3-phosphatidyltransferase (pgs-1, Q9BL79); Phosphatidate cytidylyltransferase (cdgs-1, P53439); Putative 1-acyl-sn-glycerol-3-phosphate acyltransferase acl-1 (acl-1, Q93841); Probable glycerol-3-phosphate acyltransferase, mitochondrial (acl-6, Q22949)

Metabolites
CDP-DG(16:0/16:1(9Z)); CDP-DG(20:3(8Z,11Z,14Z)/20:5(5Z,8Z,11Z,14Z,17Z)); CL(16:0/16:1(9Z)/20:3(8Z,11Z,14Z)/20:5(5Z,8Z,11Z,14Z,17Z)); Coenzyme A; Cytidine monophosphate; Cytidine triphosphate; Dihydroxyacetone phosphate; Glycerol 3-phosphate; Hydrogen Ion; LPA(16:0/0:0); NAD; NADH; PA(16:0/16:1(9Z)); PG(16:0/16:1(9Z)); PGP(16:0/16:1(9Z)); Palmitoleyl-CoA; Palmityl-CoA; Phosphate; Pyrophosphate; Water

Reactions and transport
1. NADH + Dihydroxyacetone phosphate + Hydrogen Ion => NAD + Glycerol 3-phosphate; catalysed by Glycerol-3-phosphate dehydrogenase [NAD(+)], cytoplasmic (gpdh-2)
2. Palmityl-CoA + Glycerol 3-phosphate => Coenzyme A + LPA(16:0/0:0); catalysed by Probable glycerol-3-phosphate acyltransferase, mitochondrial (acl-6)
3. LPA(16:0/0:0) + Palmitoleyl-CoA => Coenzyme A + PA(16:0/16:1(9Z)); catalysed by Putative 1-acyl-sn-glycerol-3-phosphate acyltransferase acl-1 (acl-1)
4. Transport: PA(16:0/16:1(9Z)) [Mitochondrial Outer Membrane] => PA(16:0/16:1(9Z)) [Mitochondrial Inner Membrane]
5. Cytidine triphosphate + PA(16:0/16:1(9Z)) => CDP-DG(16:0/16:1(9Z)) + Pyrophosphate; catalysed by Phosphatidate cytidylyltransferase (cdgs-1); EC 2.7.7.41
6. CDP-DG(16:0/16:1(9Z)) + Glycerol 3-phosphate => PGP(16:0/16:1(9Z)) + Cytidine monophosphate; catalysed by CDP-diacylglycerol--glycerol-3-phosphate 3-phosphatidyltransferase (pgs-1); EC 2.7.8.5
7. PGP(16:0/16:1(9Z)) + Water => PG(16:0/16:1(9Z)) + Phosphate; catalysed by Uncharacterized protein (F13D11.3)
8. PG(16:0/16:1(9Z)) + CDP-DG(20:3(8Z,11Z,14Z)/20:5(5Z,8Z,11Z,14Z,17Z)) => Cytidine monophosphate + CL(16:0/16:1(9Z)/20:3(8Z,11Z,14Z)/20:5(5Z,8Z,11Z,14Z,17Z)); catalysed by Probable cardiolipin synthase (CMP-forming) (crls-1)

Linked pathways
Glycolysis via Dihydroxyacetone phosphate

References
PMID 22409430, PMID 28978773, PMID 26121959, PMID 7906398, PMID 9851916, PMID 24449268